A KEGG organism pathway
Organism: Methanococcus maripaludis C6 (Prokaryotes > Archaea > Methanobacteriota > Methanococcus) (part 2 of 2)
Genes are placed on KEGG's reference pathway by orthology. The organism may not use every step.

[Reaction sequence 10 (genes listed for only part of it)]
5. D-Glyceraldehyde 3-phosphate + Glycerone phosphate <=> D-Fructose 1,6-bisphosphate. D-Fructose 1,6-bisphosphate <=> Glycerone phosphate + D-Glyceraldehyde 3-phosphate (R01068, EC 4.1.2.13). Catalysed by fructose 1,6-bisphosphate aldolase/phosphatase: MmarC6_0634; fructose-bisphosphate aldolase / 6-deoxy-5-ketofructose 1-phosphate synthase: MmarC6_0660; fructose-bisphosphate aldolase / 2-amino-3,7-dideoxy-D-threo-hept-6-ulosonate synthase: MmarC6_0201.
6. D-Fructose 1,6-bisphosphate <=> D-Fructose 6-phosphate. D-Fructose 1,6-bisphosphate + H2O <=> D-Fructose 6-phosphate + Orthophosphate (R00762, EC 3.1.3.11). Catalysed by fructose 1,6-bisphosphate aldolase/phosphatase: MmarC6_0634.
7. D-Fructose 6-phosphate + D-Glyceraldehyde 3-phosphate <=> D-Erythrose 4-phosphate + D-Xylulose 5-phosphate. Reaction R01067 (MmarC6_1552, MmarC6_1554), as in step 1 of reaction sequence 6.
8. D-Erythrose 4-phosphate + Glycerone phosphate <=> Sedoheptulose 1,7-bisphosphate. Reaction R01829. No gene is listed for this step.
9. From the product of step 7: D-Erythrose 4-phosphate + D-Fructose 6-phosphate <=> Sedoheptulose 7-phosphate + D-Glyceraldehyde 3-phosphate. Reaction R08575 (MmarC6_1366), as in step 2 of reaction sequence 6.
10. From the product of step 8: Sedoheptulose 1,7-bisphosphate <=> Sedoheptulose 7-phosphate. Reaction R01845. No gene is listed for this step.
11. Sedoheptulose 7-phosphate + D-Glyceraldehyde 3-phosphate <=> D-Ribose 5-phosphate + D-Xylulose 5-phosphate. Reaction R01641 (MmarC6_1552, MmarC6_1554), as in step 3 of reaction sequence 6.
12. D-Ribose 5-phosphate <=> D-Ribulose 5-phosphate. Reaction R01056 (MmarC6_1484), as in step 5 of reaction sequence 6.
13. From the product of step 11: D-Xylulose 5-phosphate <=> D-Ribulose 5-phosphate. Reaction R01529 (MmarC6_1553), as in step 4 of reaction sequence 6.
14. D-Ribulose 5-phosphate <=> D-Ribulose 1,5-bisphosphate. Reaction R01523. No gene is listed for this step.

[Reaction sequence 11 (genes listed for only part of it)]
1. beta-D-Glucose 6-phosphate <=> D-Glucono-1,5-lactone 6-phosphate. Reaction R02736 or R10907. No gene is listed for this step.
2. D-Glucono-1,5-lactone 6-phosphate <=> 6-Phospho-D-gluconate. Reaction R02035. No gene is listed for this step.
3. 6-Phospho-D-gluconate <=> D-Ribulose 5-phosphate. Reaction R01528 or R10221. No gene is listed for this step.
4. D-Ribulose 5-phosphate <=> D-Xylulose 5-phosphate. Reaction R01529 (MmarC6_1553), as in step 4 of reaction sequence 6.
5. From the product of step 3: D-Ribulose 5-phosphate <=> D-Ribose 5-phosphate. Reaction R01056 (MmarC6_1484), as in step 5 of reaction sequence 6.
6. D-Ribose 5-phosphate + D-Xylulose 5-phosphate <=> Sedoheptulose 7-phosphate + D-Glyceraldehyde 3-phosphate. Reaction R01641 (MmarC6_1552, MmarC6_1554), as in step 3 of reaction sequence 6.
7. Sedoheptulose 7-phosphate + D-Glyceraldehyde 3-phosphate <=> D-Erythrose 4-phosphate + D-Fructose 6-phosphate. Reaction R08575 (MmarC6_1366), as in step 2 of reaction sequence 6.
8. D-Erythrose 4-phosphate + D-Xylulose 5-phosphate <=> D-Fructose 6-phosphate + D-Glyceraldehyde 3-phosphate. Reaction R01067 (MmarC6_1552, MmarC6_1554), as in step 1 of reaction sequence 6.
9. D-Fructose 6-phosphate <=> alpha-D-Glucose 6-phosphate. alpha-D-Glucose 6-phosphate <=> D-Fructose 6-phosphate (R13199, EC 5.3.1.9). Catalysed by glucose-6-phosphate isomerase: MmarC6_1379.
10. alpha-D-Glucose 6-phosphate <=> beta-D-Glucose 6-phosphate (R02739, EC 5.3.1.9). Catalysed by glucose-6-phosphate isomerase: MmarC6_1379.

[Reaction sequence 12 (genes listed for only part of it)]
1. Sirohydrochlorin <=> Nickel-sirohydrochlorin. Sirohydrochlorin + Nickel(2+) <=> Nickel-sirohydrochlorin + 2 H+ (R11626, EC 4.99.1.11). Catalysed by sirohydrochlorin cobalto/nickelchelatase: MmarC6_0786.
2. Nickel-sirohydrochlorin <=> Nickel-sirohydrochlorin a,c-diamide. Reaction R11627. No gene is listed for this step.
3. Nickel-sirohydrochlorin a,c-diamide <=> 15,17(3)-Seco-F430-17(3)-acid. ATP + Nickel-sirohydrochlorin a,c-diamide + 3 Reduced acceptor + H2O <=> ADP + Orthophosphate + 15,17(3)-Seco-F430-17(3)-acid + 3 Acceptor (R11628, EC 6.3.3.7). Catalysed by Ni-sirohydrochlorin a,c-diamide reductive cyclase subunit CfbD: MmarC6_0483.
4. 15,17(3)-Seco-F430-17(3)-acid <=> Coenzyme F430. 15,17(3)-Seco-F430-17(3)-acid + ATP <=> Coenzyme F430 + ADP + Orthophosphate (R11629, EC 6.4.1.9). Catalysed by coenzyme F430 synthetase: MmarC6_0778.

[Further reactions]
* Acetoacetyl-CoA <=> Acetyl-CoA. 2 Acetyl-CoA <=> CoA + Acetoacetyl-CoA (R00238, EC 2.3.1.9). Catalysed by acetyl-CoA C-acetyltransferase: MmarC6_1460.
* 2-Hydroxymuconate <=> gamma-Oxalocrotonate (R03966, EC 5.3.2.6). Catalysed by 4-oxalocrotonate tautomerase: MmarC6_1743.
* 2-Hydroxy-5-methyl-cis,cis-muconate <=> 2-Oxo-5-methyl-cis-muconate (R05389, EC 5.3.2.6). Catalysed by 4-oxalocrotonate tautomerase: MmarC6_1743.
* Pyruvate <=> Phosphoenolpyruvate. ATP + Pyruvate + H2O <=> AMP + Phosphoenolpyruvate + Orthophosphate (R00199, EC 2.7.9.2). Catalysed by pyruvate, water dikinase: MmarC6_1573.
* Hydroxypyruvate <=> D-Glycerate. D-Glycerate + NAD+ <=> Hydroxypyruvate + NADH + H+ (R01388, EC 1.1.1.29). Catalysed by glycerate dehydrogenase: MmarC6_1785.
* 2-Phospho-D-glycerate <=> Phosphoenolpyruvate. 2-Phospho-D-glycerate <=> Phosphoenolpyruvate + H2O (R00658, EC 4.2.1.11). Catalysed by enolase 1/2/3: MmarC6_0514.
* Phenylacetic acid <=> Phenylacetyl-CoA. ATP + Phenylacetic acid + CoA <=> AMP + Diphosphate + Phenylacetyl-CoA (R02539, EC 6.2.1.30). Catalysed by phenylacetate-CoA ligase: MmarC6_0169, MmarC6_0637, MmarC6_0790.
* Acetyl-CoA + Tetrahydrofolate <=> CO + 5-Methyltetrahydrofolate. Tetrahydrofolate + Acetyl-CoA <=> 5-Methyltetrahydrofolate + CoA + CO (R10243, EC 2.1.1.258, 2.3.1.169). Catalysed by acetyl-CoA decarbonylase/synthase, CODH/ACS complex subunit delta: MmarC6_1677; acetyl-CoA decarbonylase/synthase, CODH/ACS complex subunit gamma: MmarC6_1678.
* L-Aspartate <=> 4-Phospho-L-aspartate. ATP + L-Aspartate <=> ADP + 4-Phospho-L-aspartate (R00480, EC 2.7.2.4). Catalysed by aspartate kinase: MmarC6_1642.
* 4-Phospho-L-aspartate <=> L-Aspartate 4-semialdehyde. L-Aspartate 4-semialdehyde + Orthophosphate + NADP+ <=> 4-Phospho-L-aspartate + NADPH + H+ (R02291, EC 1.2.1.11). Catalysed by aspartate-semialdehyde dehydrogenase: MmarC6_1282.
* Dimethylamine <=> 2-(Methylthio)ethanesulfonate. Dimethylamine + Coenzyme M <=> 2-(Methylthio)ethanesulfonate + Methylamine (R09999, EC 2.1.1.247, 2.1.1.249). Catalysed by dimethylamine corrinoid protein: MmarC6_1827.
* 3'-Phosphoadenylyl sulfate <=> Sulfite. Thioredoxin + 3'-Phosphoadenylyl sulfate <=> Thioredoxin disulfide + Sulfite + Adenosine 3',5'-bisphosphate (R02021, EC 1.8.4.8). Catalysed by phosphoadenosine phosphosulfate reductase: MmarC6_1714.
* Acetate <=> Acetyl-CoA. ATP + Acetate + CoA <=> ADP + Acetyl-CoA + Orthophosphate (R00229, EC 6.2.1.13). Catalysed by acetate---CoA ligase (ADP-forming): MmarC6_0700.
* Acetylene <=> Ethylene. Acetylene + Reduced ferredoxin + 2 H+ + ATP + H2O <=> Ethylene + Oxidized ferredoxin + ADP + Orthophosphate (R05496, EC 1.18.6.1). Catalysed by nitrogenase molybdenum-iron protein alpha chain: MmarC6_1800; nitrogenase iron protein NifH: MmarC6_0803, MmarC6_1803; nitrogenase molybdenum-iron protein beta chain: MmarC6_1799.
* Glycolate <=> Glyoxylate. Glycolate + NAD+ <=> Glyoxylate + NADH + H+ (R00717, EC 1.1.1.29). Catalysed by glycerate dehydrogenase: MmarC6_1785.
* Pyruvate <=> Phosphoenolpyruvate. ATP + Pyruvate <=> ADP + Phosphoenolpyruvate (R00200, EC 2.7.1.40). Catalysed by pyruvate kinase: MmarC6_1065.
* Phosphoenolpyruvate <=> Enolpyruvoyl-2-diphospho-5'-guanosine. Phosphoenolpyruvate + GTP <=> Enolpyruvoyl-2-diphospho-5'-guanosine + Diphosphate (R12646, EC 2.7.7.105). Catalysed by 2-phospho-L-lactate/phosphoenolpyruvate guanylyltransferase: MmarC6_0835.
* Enolpyruvoyl-2-diphospho-5'-guanosine + 7,8-Didemethyl-8-hydroxy-5-deazariboflavin <=> Dehydro coenzyme F420-0. Enolpyruvoyl-2-diphospho-5'-guanosine + 7,8-Didemethyl-8-hydroxy-5-deazariboflavin <=> GMP + Dehydro coenzyme F420-0 (R12648, EC 2.7.8.28). Catalysed by LPPG:FO 2-phospho-L-lactate transferase: MmarC6_0506.
* Pyruvate <=> Acetyl-CoA. Pyruvate + CoA + NAD+ <=> Acetyl-CoA + CO2 + NADH + H+ (R00209, EC 1.2.1.104). Catalysed by dihydrolipoyl dehydrogenase: MmarC6_1341.
* 2-Oxoglutarate <=> Succinyl-CoA. 2-Oxoglutarate + CoA + NAD+ <=> Succinyl-CoA + CO2 + NADH + H+ (R08549, EC 1.2.1.105). Catalysed by dihydrolipoyl dehydrogenase: MmarC6_1341.
* L-Glutamate <=> L-Glutamyl-tRNA(Glu). tRNA(Glu) + L-Glutamate + ATP <=> L-Glutamyl-tRNA(Glu) + Diphosphate + AMP (R05578, EC 6.1.1.17). Catalysed by glutamyl-tRNA synthetase: MmarC6_1648.
* L-Glutamyl-tRNA(Glu) <=> (S)-4-Amino-5-oxopentanoate. L-Glutamyl-tRNA(Glu) + NADPH + H+ <=> (S)-4-Amino-5-oxopentanoate + tRNA(Glu) + NADP+ (R04109, EC 1.2.1.70). Catalysed by glutamyl-tRNA reductase: MmarC6_0859.
* (S)-4-Amino-5-oxopentanoate <=> 5-Aminolevulinate. 5-Aminolevulinate <=> (S)-4-Amino-5-oxopentanoate (R02272, EC 5.4.3.8). Catalysed by glutamate-1-semialdehyde 2,1-aminomutase: MmarC6_0731.
* 5-Aminolevulinate <=> Porphobilinogen. 2 5-Aminolevulinate <=> Porphobilinogen + 2 H2O (R00036, EC 4.2.1.24). Catalysed by porphobilinogen synthase: MmarC6_1415.
* Porphobilinogen <=> Hydroxymethylbilane. 4 Porphobilinogen + H2O <=> Hydroxymethylbilane + 4 Ammonia (R00084, EC 2.5.1.61). Catalysed by hydroxymethylbilane synthase: MmarC6_1783.
* Hydroxymethylbilane <=> Uroporphyrinogen III. Hydroxymethylbilane <=> Uroporphyrinogen III + H2O (R03165, EC 4.2.1.75). Catalysed by uroporphyrinogen-III synthase: MmarC6_0516.
* Uroporphyrinogen III <=> Precorrin 2. 2 S-Adenosyl-L-methionine + Uroporphyrinogen III <=> 2 S-Adenosyl-L-homocysteine + Precorrin 2 (R03194, EC 2.1.1.107). Catalysed by uroporphyrin-III C-methyltransferase: MmarC6_1689.
* 3-Phospho-D-glycerate <=> 3-Phosphonooxypyruvate. 3-Phospho-D-glycerate + NAD+ <=> 3-Phosphonooxypyruvate + NADH + H+ (R01513, EC 1.1.1.95). Catalysed by D-3-phosphoglycerate dehydrogenase / 2-oxoglutarate reductase: MmarC6_1082.
* D-Glyceraldehyde 3-phosphate <=> 3-Phospho-D-glycerate. D-Glyceraldehyde 3-phosphate + H2O + 2 Oxidized ferredoxin <=> 3-Phospho-D-glycerate + 2 H+ + 2 Reduced ferredoxin (R07159, EC 1.2.7.6). Catalysed by glyceraldehyde-3-phosphate dehydrogenase (ferredoxin): MmarC6_1710.
* D-Fructose 6-phosphate <=> D-Fructose 1,6-bisphosphate. ADP + D-Fructose 6-phosphate <=> AMP + D-Fructose 1,6-bisphosphate (R05805, EC 2.7.1.146). Catalysed by ADP-dependent phosphofructokinase/glucokinase: MmarC6_1378.
* D-Ribose 5-phosphate <=> 5-Phospho-alpha-D-ribose 1-diphosphate. ATP + D-Ribose 5-phosphate <=> AMP + 5-Phospho-alpha-D-ribose 1-diphosphate (R01049, EC 2.7.6.1). Catalysed by ribose-phosphate pyrophosphokinase: MmarC6_0500.
* 2-Phospho-D-glycerate <=> 3-Phospho-D-glycerate (R01518, EC 5.4.2.12). Catalysed by 2,3-bisphosphoglycerate-independent phosphoglycerate mutase: MmarC6_0294, MmarC6_0840, MmarC6_1234.
* alpha-D-Glucose 6-phosphate <=> beta-D-Fructose 6-phosphate (R02740, EC 5.3.1.9). Catalysed by glucose-6-phosphate isomerase: MmarC6_1379.
* 4-Hydroxybenzoate <=> Phenol. 4-Hydroxybenzoate <=> Phenol + CO2 (R01238, EC 4.1.1.61). Catalysed by flavin prenyltransferase: MmarC6_1118.
* Formate <=> CO2. Formate + Coenzyme F420 <=> CO2 + Reduced coenzyme F420 (R10797, EC 1.17.98.3). Catalysed by formate dehydrogenase (coenzyme F420) beta subunit: MmarC6_0813, MmarC6_1377; formate dehydrogenase (coenzyme F420) alpha subunit: MmarC6_0814, MmarC6_1376.
* Formylmethanofuran <=> Formate. Formylmethanofuran + H2O <=> Formate + Methanofuran (R08060, EC 1.2.7.12). Catalysed by formylmethanofuran dehydrogenase subunit B: MmarC6_0980; formylmethanofuran dehydrogenase subunit D: MmarC6_1426; 4Fe-4S ferredoxin: MmarC6_1429; 4Fe-4S ferredoxin: MmarC6_1428; 4Fe-4S ferredoxin: MmarC6_1427; formylmethanofuran dehydrogenase subunit E: MmarC6_0383, MmarC6_1690.
* Links Coenzyme M + 5-Methyl-H4SPT and 2-(Methylthio)ethanesulfonate + Tetrahydrosarcinapterin. 5-Methyl-H4SPT + Coenzyme M + 2 Sodium cation(side 1) <=> Tetrahydrosarcinapterin + 2-(Methylthio)ethanesulfonate + 2 Sodium cation(side 2) (R12291, EC 7.2.1.4). Catalysed by tetrahydromethanopterin S-methyltransferase subunit B: MmarC6_1107; tetrahydromethanopterin S-methyltransferase subunit E: MmarC6_1110; tetrahydromethanopterin S-methyltransferase subunit G: MmarC6_1104; tetrahydromethanopterin S-methyltransferase subunit H: MmarC6_1103.
* Coenzyme F420 <=> Reduced coenzyme F420. Coenzyme F420 + Hydrogen <=> Reduced coenzyme F420 (R03025, EC 1.12.98.1). Catalysed by coenzyme F420 hydrogenase subunit alpha: MmarC6_1291; coenzyme F420 hydrogenase subunit beta: MmarC6_0585, MmarC6_0866, MmarC6_1288; coenzyme F420 hydrogenase subunit delta: MmarC6_1290, MmarC6_1336; coenzyme F420 hydrogenase subunit gamma: MmarC6_1289.
* Coenzyme F420 <=> Coenzyme F420-3. ATP + Coenzyme F420 + L-Glutamate <=> ADP + Coenzyme F420-3 + Orthophosphate (R09401, EC 6.3.2.32). Catalysed by gamma-F420-2:alpha-L-glutamate ligase: MmarC6_0780.
* L-Aspartate 4-semialdehyde <=> (2S,4S)-4-Hydroxy-2,3,4,5-tetrahydrodipicolinate. L-Aspartate 4-semialdehyde + Pyruvate <=> (2S,4S)-4-Hydroxy-2,3,4,5-tetrahydrodipicolinate + H2O (R10147, EC 4.3.3.7). Catalysed by 4-hydroxy-tetrahydrodipicolinate synthase: MmarC6_0317.
* Ammonia <=> L-Glutamine. ATP + L-Glutamate + Ammonia <=> ADP + Orthophosphate + L-Glutamine (R00253, EC 6.3.1.2). Catalysed by glutamine synthetase: MmarC6_1466.
* Nitrogen <=> Ammonia. 16 ATP + Nitrogen + 8 Reduced ferredoxin + 8 H+ + 16 H2O <=> 16 Orthophosphate + 16 ADP + 8 Oxidized ferredoxin + 2 Ammonia + Hydrogen (R05185, EC 1.18.6.1). Catalysed by nitrogenase molybdenum-iron protein alpha chain: MmarC6_1800; nitrogenase iron protein NifH: MmarC6_0803, MmarC6_1803; nitrogenase molybdenum-iron protein beta chain: MmarC6_1799.
* D-Glucose 1-phosphate <=> UDP-glucose. UTP + D-Glucose 1-phosphate <=> Diphosphate + UDP-glucose (R00289, EC 2.7.7.9). Catalysed by UTP--glucose-1-phosphate uridylyltransferase: MmarC6_1576.
* UDP-glucose <=> UDP-glucuronate. UDP-glucose + H2O + 2 NAD+ <=> UDP-glucuronate + 2 NADH + 2 H+ (R00286, EC 1.1.1.22). Catalysed by UDPglucose 6-dehydrogenase: MmarC6_0603.
* O-Phospho-L-serine <=> L-Serine. O-Phospho-L-serine + H2O <=> L-Serine + Orthophosphate (R00582, EC 3.1.3.3). Catalysed by phosphoserine phosphatase: MmarC6_0351.
* D-Fructose 1-phosphate <=> Glycerone phosphate. D-Fructose 1-phosphate <=> Glycerone phosphate + D-Glyceraldehyde (R02568, EC 4.1.2.13). Catalysed by fructose 1,6-bisphosphate aldolase/phosphatase: MmarC6_0634; fructose-bisphosphate aldolase / 6-deoxy-5-ketofructose 1-phosphate synthase: MmarC6_0660; fructose-bisphosphate aldolase / 2-amino-3,7-dideoxy-D-threo-hept-6-ulosonate synthase: MmarC6_0201.
* beta-D-Glucose <=> beta-D-Glucose 6-phosphate. beta-D-Glucose + ADP <=> beta-D-Glucose 6-phosphate + AMP (R09086, EC 2.7.1.147). Catalysed by ADP-dependent phosphofructokinase/glucokinase: MmarC6_1378.
* alpha-D-Glucose <=> alpha-D-Glucose 6-phosphate. alpha-D-Glucose + ADP <=> alpha-D-Glucose 6-phosphate + AMP (R09085, EC 2.7.1.147). Catalysed by ADP-dependent phosphofructokinase/glucokinase: MmarC6_1378.
* L-Homoserine <=> O-Phospho-L-homoserine. ATP + L-Homoserine <=> ADP + O-Phospho-L-homoserine (R01771, EC 2.7.1.39). Catalysed by homoserine kinase: MmarC6_0658.
* O-Phospho-L-homoserine <=> L-Threonine. O-Phospho-L-homoserine + H2O <=> L-Threonine + Orthophosphate (R01466, EC 4.2.3.1). Catalysed by threonine synthase: MmarC6_0817.
* L-Homoserine <=> L-Aspartate 4-semialdehyde. L-Homoserine + NAD+ <=> L-Aspartate 4-semialdehyde + NADH + H+ (R01773, EC 1.1.1.3). Catalysed by homoserine dehydrogenase: MmarC6_0969.
* L-Homoserine <=> L-Aspartate 4-semialdehyde. L-Homoserine + NADP+ <=> L-Aspartate 4-semialdehyde + NADPH + H+ (R01775, EC 1.1.1.3). Catalysed by homoserine dehydrogenase: MmarC6_0969.
* (S)-Lactaldehyde <=> (S)-Lactate. (S)-Lactaldehyde + NAD+ + H2O <=> (S)-Lactate + NADH + H+ (R01446, EC 1.2.1.22). Catalysed by lactaldehyde dehydrogenase: MmarC6_1187.
* N-Succinyl-LL-2,6-diaminoheptanedioate <=> LL-2,6-Diaminoheptanedioate. N-Succinyl-LL-2,6-diaminoheptanedioate + H2O <=> Succinate + LL-2,6-Diaminoheptanedioate (R02734, EC 3.5.1.18). Catalysed by succinyl-diaminopimelate desuccinylase: MmarC6_1275.
* LL-2,6-Diaminoheptanedioate <=> meso-2,6-Diaminoheptanedioate (R02735, EC 5.1.1.7). Catalysed by diaminopimelate epimerase: MmarC6_1738.
* meso-2,6-Diaminoheptanedioate <=> L-Lysine. meso-2,6-Diaminoheptanedioate <=> L-Lysine + CO2 (R00451, EC 4.1.1.20). Catalysed by diaminopimelate decarboxylase: MmarC6_1473.
* L-Fuculose 1-phosphate <=> (S)-Lactaldehyde + Glycerone phosphate. L-Fuculose 1-phosphate <=> Glycerone phosphate + (S)-Lactaldehyde (R02262, EC 4.1.2.17). Catalysed by L-fuculose-phosphate aldolase: MmarC6_1486.
* 2,3,4,5-Tetrahydrodipicolinate <=> (2S,4S)-4-Hydroxy-2,3,4,5-tetrahydrodipicolinate. 2,3,4,5-Tetrahydrodipicolinate + NAD+ + H2O <=> (2S,4S)-4-Hydroxy-2,3,4,5-tetrahydrodipicolinate + NADH + H+ (R04198, EC 1.17.1.8). Catalysed by 4-hydroxy-tetrahydrodipicolinate reductase: MmarC6_1732.
* 2,3,4,5-Tetrahydrodipicolinate <=> (2S,4S)-4-Hydroxy-2,3,4,5-tetrahydrodipicolinate. 2,3,4,5-Tetrahydrodipicolinate + NADP+ + H2O <=> (2S,4S)-4-Hydroxy-2,3,4,5-tetrahydrodipicolinate + NADPH + H+ (R04199, EC 1.17.1.8). Catalysed by 4-hydroxy-tetrahydrodipicolinate reductase: MmarC6_1732.
* N-Succinyl-LL-2,6-diaminoheptanedioate <=> N-Succinyl-2-L-amino-6-oxoheptanedioate. N-Succinyl-LL-2,6-diaminoheptanedioate + 2-Oxoglutarate <=> N-Succinyl-2-L-amino-6-oxoheptanedioate + L-Glutamate (R04475, EC 2.6.1.17). Catalysed by acetylornithine/N-succinyldiaminopimelate aminotransferase: MmarC6_1566.
* 2,4-Diamino-6-nitrotoluene <=> 2,4-Diamino-6-hydroxylaminotoluene (R08034, EC 1.2.7.1). Catalysed by pyruvate ferredoxin oxidoreductase alpha subunit: MmarC6_1169; pyruvate ferredoxin oxidoreductase beta subunit: MmarC6_1170; pyruvate ferredoxin oxidoreductase delta subunit: MmarC6_1168; pyruvate ferredoxin oxidoreductase gamma subunit: MmarC6_1167; anaerobic carbon-monoxide dehydrogenase iron sulfur subunit: MmarC6_1171, MmarC6_1172.

[Other genes on the map]
* MmarC6_0271: methyl coenzyme M reductase system, component A2 [K00400]
* MmarC6_1040: ABC transporter related [K00400]

The pathway described above: Microbial metabolism in diverse environments - Methanococcus maripaludis C6
KEGG pathway mmx01120

[Modules complete in this genome]
* Coenzyme M biosynthesis (M00358)
* Methanogenesis, acetate => methane (M00357)
* Pentose phosphate pathway, non-oxidative phase, fructose-6P => ribose-5P (M00007)
* F420 biosynthesis, archaea (M00378)
* Incomplete reductive citrate cycle, acetyl-CoA => oxoglutarate (M00620)
* Acetyl-CoA pathway, CO2 => acetyl-CoA (M00422)
* 2-Oxocarboxylic acid chain extension, 2-oxoglutarate => 2-oxoadipate => 2-oxopimelate => 2-oxosuberate (M00608)
* Methanogenesis, CO2 => methane (M00567)
* Pentose phosphate pathway, archaea, fructose-6P => ribose-5P (M00580)
* Nitrogen fixation, nitrogen => ammonia (M00175)

[Related pathways]
* Glycolysis / Gluconeogenesis; Citrate cycle (TCA cycle); Pentose phosphate pathway; Fructose and mannose metabolism; Purine metabolism; Glycine, serine and threonine metabolism; Lysine biosynthesis; Lysine degradation; Tyrosine metabolism; Phenylalanine metabolism; Benzoate degradation; Pyruvate metabolism; Glyoxylate and dicarboxylate metabolism; Nitrotoluene degradation; Methane metabolism; Carbon fixation pathways in prokaryotes; Vitamin B6 metabolism; Nicotinate and nicotinamide metabolism; Nitrogen metabolism; Sulfur metabolism
